Phenylalanine, tyrosine and tryptophan biosynthesis in Porphyromonas gingivalis AJW4
Subsystem of 1403336.3 (emmamglass/PATHGENN), a genome-scale metabolic model of Porphyromonas gingivalis AJW4. It holds 11 reactions and 13 genes.
The model file names no subsystems; reactions are grouped by the subsystem or pathway that their identifiers have in BiGG, VMH, KEGG or MetaCyc, so a group may be only a fragment of its pathway.
The model names genes by KEGG entries, such as mdv:C5Q96_00430. These are probably homologs, not this organism's own genes.

1. L-arogenate:2-oxoglutarate aminotransferase (rxn37694_c), EC 2.6.1.57, 2.6.1.78
   Pretyrosine + Oxaloacetate ⇌ Prephenate + L-Aspartate  (cytosol)
   Genes: mdv:C5Q96_00430

2. Shikimate 5-Dehydrogenase (rxn27110_c), EC 1.1.1.25, 1.1.1.282
   Shikimate + NADP ⇌ NADPH + H+ + 3-Dehydroshikimate  (cytosol)
   Genes: puv:PUV_21100 or pgi:PG_0978 or ptp:RCA23_c30470

3. 3-DEHYDROQUINATE-DEHYDRATASE-RXN (rxn30580_c), EC 4.2.1.10
   5-Dehydroquinate ⇌ 3-Dehydroshikimate + H2O  (cytosol)
   Genes: pgt:PGTDC60_0569 or puv:PUV_21100

4. 3-Phosphoshikimate 1-Carboxyvinyltransferase (rxn33166_c), EC 2.5.1.19
   3-phosphoshikimate + Phosphoenolpyruvate → Phosphate + 5-O--1-Carboxyvinyl-3-phosphoshikimate  (cytosol)
   Genes: elt:FGE20_03965 or pgt:PGTDC60_0215

5. Chorismate Synthase (rxn32460_c), EC 4.2.3.5
   5-O--1-Carboxyvinyl-3-phosphoshikimate → Phosphate + Chorismate  (cytosol)
   Genes: pgn:PGN_1104

6. Chorismate Mutase (rxn33299_c), EC 5.4.99.5
   Chorismate → Prephenate  (cytosol)
   Genes: pgi:PG_0885

7. ANS (rxn38043_c), EC 4.1.3.27
   L-Glutamine + Chorismate → Anthranilate + Pyruvate + L-Glutamate + H+  (cytosol)
   Genes: pgt:PGTDC60_1836 or bba:Bd0234

8. ANPRT (rxn38274_c), EC 2.4.2.18
   Anthranilate + PRPP → N-5-phosphoribosyl-anthranilate + PPi + H+  (cytosol)
   Genes: daa:AKL17_1428

9. Chorismate Pyruvate-Lyase (Amino-Accepting; Anthranilate-Forming) (rxn32242_c), EC 4.1.3.27
   NH3 + Chorismate → H2O + Pyruvate + H+ + Anthranilate  (cytosol)
   Genes: pgt:PGTDC60_1836 or bba:Bd0234

10. 3-Dehydroquinate-Synthase-Rxn.D (rxn32559_c), EC 4.2.3.4
   DAHP → Phosphate + 5-Dehydroquinate  (cytosol)
   Genes: pgi:PG_1247

11. L-Arogenate Hydro-Lyase (Decarboxylating; L-Phenylalanine-Forming) (rxn00490_c), EC 4.2.1.51, 4.2.1.91
   Pretyrosine + H+ → H2O + CO2 + L-Phenylalanine  (cytosol)